Gut microbiome atlas model msp_0092: Limonene and pinene degradation
Organism: Sutterella wadsworthensis 1 (metagenomic species pangenome msp_0092)
3 reactions.
The model file names no subsystems; reactions are grouped by the subsystem or pathway that their identifiers have in BiGG, VMH, KEGG or MetaCyc, so a group may be only a fragment of its pathway.

1. Aldehyde:NAD+ oxidoreductase (rxn04234), EC 1.2.1.3
   H2O + NAD + Perillaldehyde -> NADH + 2 H+ + Perillic acid  (cytosol)

2. cis-2-Methyl-5-isopropylhexa-2,5-dienoyl-CoA hydro-lyase (rxn04274), EC 4.2.1.17
   H2O + cis-2-Methyl-5-isopropylhexa-2,5-dienoyl-CoA <-> 3-Hydroxy-2,6-dimethyl-5-methylene-heptanoyl-CoA  (cytosol)

3. trans-2-Methyl-5-isopropylhexa-2,5-dienoyl-CoA hydro-lyase (rxn04275), EC 4.2.1.17
   H2O + trans-2-Methyl-5-isopropylhexa-2,5-dienoyl-CoA <-> 3-Hydroxy-2,6-dimethyl-5-methylene-heptanoyl-CoA  (cytosol)